One subsystem of 108.0 (lanl/friendlyNets), a genome-scale metabolic model of Spirosoma linguale: 21 reactions and 27 genes.
The model file names no subsystems; reactions are grouped by the subsystem or pathway that their identifiers have in BiGG, VMH, KEGG or MetaCyc, so a group may be only a fragment of its pathway.

reaction | equation | compartment | EC | gene rule | PMID
acetyl-CoA:L-serine O-acetyltransferase | Acetyl-CoA + L-Serine -> CoA + O-Acetyl-L-serine | cytosol | 2.3.1.30 | ADB40078.1 or ADB37639.1 | -
O3-acetyl-L-serine:hydrogen-sulfide 2-amino-2-carboxyethyltransferase | H2S + O-Acetyl-L-serine -> Acetate + L-Cysteine | cytosol | 2.5.1.47, 2.5.1.65 | ADB40754.1 or ADB41822.1 or ADB37638.1 | -
O-Acetyl-L-homoserine succinate-lyase (adding cysteine) | L-Cysteine + O-Acetyl-L-homoserine <-> Acetate + H+ + Cystathionine | cytosol | 2.5.1.48 | ADB39343.1 | -
RXN-721 | L-Cysteine + O-Acetyl-L-homoserine <-> Acetate + H+ + (2R)-2-azaniumyl-4-{[(2R)-2-azaniumyl-2-carboxylatoethyl]sulfanyl}butanoate | cytosol | - | ADB39343.1 | -
O-Succinyl-L-homoserine succinate-lyase (adding cysteine) | L-Cysteine + O-Succinyl-L-homoserine <-> Succinate + H+ + (2R)-2-azaniumyl-4-{[(2R)-2-azaniumyl-2-carboxylatoethyl]sulfanyl}butanoate | cytosol | 2.5.1.48, 4.2.99.9 | ADB39343.1 or ADB36282.1 or ADB37745.1 | -
L-Cysteine hydrogen-sulfide-lyase (deaminating; pyruvate-forming) | H2O + L-Cysteine -> NH3 + Pyruvate + H+ + H2S | cytosol | 4.1.99.1, 4.4.1.1, 4.4.1.28 | ADB37556.1 or ADB41602.1 | -
O4-succinyl-L-homoserine:hydrogen sulfide S-(3-amino-3-carboxypropyl)transferase | O-Succinyl-L-homoserine + H2S -> Succinate + Homocysteine | cytosol | 2.5.1.-, 2.5.1.48 | ADB39343.1 or ADB36282.1 or ADB37745.1 | -
5-Methyltetrahydropteroyltri-L-glutamate:L-homocysteine S-methyltransferase | Homocysteine + 5-Methyltetrahydropteroyltri-L-glutamate <-> L-Methionine + Tetrahydropteroyltri-L-glutamate | cytosol | 2.1.1.14 | ADB41785.1 or ADB40502.1 | -
ATP:L-methionine S-adenosyltransferase | H2O + ATP + L-Methionine -> Phosphate + PPi + S-Adenosyl-L-methionine + H+ | cytosol | 2.5.1.6 | ADB36513.1 | -
S-adenosyl-L-methionine:premithramycin-A3' C-methyltransferase | S-Adenosyl-L-methionine -> S-Adenosyl-homocysteine + H+ | cytosol | 2.1.1.- | - | -
S-Adenosyl-L-homocysteine homocysteinylribohydrolase | H2O + S-Adenosyl-homocysteine <-> S-Ribosylhomocysteine + Adenine | cytosol | 3.2.2.9 | ADB36288.1 | -
Methylthioadenosine methylthioribohydrolase | 5-Methylthioadenosine + H2O <-> Adenine + 5-Methylthio-D-ribose | cytosol | 3.2.2.16, 3.2.2.9 | ADB36288.1 and ADB36288.1 | -
S-Adenosyl-L-homocysteine hydrolase | H2O + S-Adenosyl-homocysteine <-> Homocysteine + Adenosine | cytosol | 3.3.1.1 | ADB40320.1 or ADB37693.1 | -
5-Methyltetrahydrofolate:L-homocysteine S-methyltransferase | Homocysteine + 5-Methyltetrahydrofolate <-> L-Methionine + Tetrahydrofolate | cytosol | 2.1.1.13 | ADB40234.1 | -
L-methionine:oxidized-thioredoxin S-oxidoreductase | H2O + L-Methionine + trdox <-> L-Methionine S-oxide + trdrd | cytosol | 1.8.4.13, 1.8.4.14 | ADB38510.1 or ADB39430.1 or ADB37703.1 or ADB41306.1 or ADB41890.1 | -
O-acetyl-L-homoserine acetate-lyase (L-homocysteine forming) | O-Acetyl-L-homoserine + H2S2O3 + trdrd -> Acetate + H+ + Sulfite + Homocysteine + trdox | cytosol | - | ADB36282.1 or ADB37745.1 | -
O-acetyl-L-homoserine:hydrogen sulfide S-(3-amino-3-carboxypropyl)transferase | H2S + O-Acetyl-L-homoserine -> Acetate + Homocysteine | cytosol | 2.5.1.49, 4.2.99.10 | ADB36282.1 or ADB37745.1 | -
L-Cysteine:2-oxoglutarate aminotransferase | 2-Oxoglutarate + L-Cysteine <-> Mercaptopyruvate + L-Glutamate | cytosol | 2.6.1.1, 2.6.1.3 | ADB40384.1 or ADB40782.1 or ADB42501.1 | -
O-Succinyl-L-homoserine succinate-lyase (deaminating; 2-oxobutanoate-forming) | H2O + O-Succinyl-L-homoserine -> NH3 + Succinate + H+ + 2-Oxobutyrate | cytosol | 2.5.1.48, 4.3.1.- | ADB39343.1 | -
Acetyl-CoA:L-homoserine O-acetyltransferase | Acetyl-CoA + L-Homoserine -> CoA + O-Acetyl-L-homoserine | cytosol | 2.3.1.31 | ADB36283.1 | -
S-Adenosylmethioninamine:putrescine 3-aminopropyltransferase | S-Adenosylmethioninamine + Putrescine -> Spermidine + H+ + 5-Methylthioadenosine | cytosol | 2.5.1.16 | ADB41571.1 | -

Subsystem: Cysteine and methionine metabolism